One subsystem of The Consensus Genome-Scale Metabolic Model of Yeast (hongzhonglu/digital_cell_course), a genome-scale metabolic model of Saccharomyces cerevisiae S288C: 335 reactions and 21 genes (part 2 of 3).

116. MLCL (1-18:1, 2-16:1, 4-16:1):PC (1-18:1, 2-18:1) acyltransferase, mitochondrial membrane, EC 2.3.1.23
   monolysocardiolipin (1-18:1, 2-16:1, 4-16:1) + phosphatidylcholine (1-18:1, 2-18:1) <=> cardiolipin (1-18:1, 2-16:1, 3-18:1, 4-16:1) + 1-acylglycerophosphocholine (18:1)  (mitochondrial membrane)
   Genes: TAZ1
   Evidence: PMID 22345606

117. MLCL (2-16:1, 3-18:0, 4-16:1):PC (1-18:1, 2-18:1) acyltransferase, mitochondrial membrane, EC 2.3.1.23
   monolysocardiolipin (2-16:1, 3-18:0, 4-16:1) + phosphatidylcholine (1-18:1, 2-18:1) <=> cardiolipin (1-18:1, 2-16:1, 3-18:0, 4-16:1) + 1-acylglycerophosphocholine (18:1)  (mitochondrial membrane)
   Genes: TAZ1
   Evidence: PMID 22345606

118. MLCL (2-16:1, 3-18:0, 4-16:1):PC (1-16:0, 2-18:1) acyltransferase, mitochondrial membrane, EC 2.3.1.23
   monolysocardiolipin (2-16:1, 3-18:0, 4-16:1) + phosphatidylcholine (1-16:0, 2-18:1) <=> cardiolipin (1-18:1, 2-16:1, 3-18:0, 4-16:1) + 1-acylglycerophosphocholine (16:0)  (mitochondrial membrane)
   Genes: TAZ1
   Evidence: PMID 22345606

119. MLCL (2-16:1, 3-18:0, 4-16:1):PC (1-16:1, 2-18:1) acyltransferase, mitochondrial membrane, EC 2.3.1.23
   monolysocardiolipin (2-16:1, 3-18:0, 4-16:1) + phosphatidylcholine (1-16:1, 2-18:1) <=> cardiolipin (1-18:1, 2-16:1, 3-18:0, 4-16:1) + 1-acylglycerophosphocholine (16:1)  (mitochondrial membrane)
   Genes: TAZ1
   Evidence: PMID 22345606

120. MLCL (2-16:1, 3-16:0, 4-18:1):PC (1-16:1, 2-16:1) acyltransferase, mitochondrial membrane, EC 2.3.1.23
   monolysocardiolipin (2-16:1, 3-16:0, 4-18:1) + phosphatidylcholine (1-16:1, 2-16:1) <=> cardiolipin (1-16:1, 2-16:1, 3-16:0, 4-18:1) + 1-acylglycerophosphocholine (16:1)  (mitochondrial membrane)
   Genes: TAZ1
   Evidence: PMID 22345606

121. CL (1-16:1, 2-16:1, 3-16:0, 4-18:1) phospholipase (3-position), mitochondrial membrane, EC 3.5.1.-
   H2O + cardiolipin (1-16:1, 2-16:1, 3-16:0, 4-18:1) => H+ + palmitate + monolysocardiolipin (1-16:1, 2-16:1, 4-18:1)  (mitochondrial membrane)
   Genes: CLD1
   Evidence: PMID 22345606

122. MLCL (1-16:1, 2-16:1, 4-18:1):PC (1-16:0, 2-16:1) acyltransferase, mitochondrial membrane, EC 2.3.1.23
   monolysocardiolipin (1-16:1, 2-16:1, 4-18:1) + phosphatidylcholine (1-16:0, 2-16:1) <=> cardiolipin (1-16:1, 2-16:1, 3-16:1, 4-18:1) + 1-acylglycerophosphocholine (16:0)  (mitochondrial membrane)
   Genes: TAZ1
   Evidence: PMID 22345606

123. MLCL (2-16:1, 3-16:1, 4-18:1):PC (1-16:0, 2-16:1) acyltransferase, mitochondrial membrane, EC 2.3.1.23
   monolysocardiolipin (2-16:1, 3-16:1, 4-18:1) + phosphatidylcholine (1-16:0, 2-16:1) <=> cardiolipin (1-16:1, 2-16:1, 3-16:1, 4-18:1) + 1-acylglycerophosphocholine (16:0)  (mitochondrial membrane)
   Genes: TAZ1
   Evidence: PMID 22345606

124. MLCL (2-16:1, 3-16:1, 4-18:1):PC (1-16:1, 2-16:1) acyltransferase, mitochondrial membrane, EC 2.3.1.23
   monolysocardiolipin (2-16:1, 3-16:1, 4-18:1) + phosphatidylcholine (1-16:1, 2-16:1) <=> cardiolipin (1-16:1, 2-16:1, 3-16:1, 4-18:1) + 1-acylglycerophosphocholine (16:1)  (mitochondrial membrane)
   Genes: TAZ1
   Evidence: PMID 22345606

125. MLCL (2-16:1, 3-16:1, 4-18:1):PC (1-18:0, 2-16:1) acyltransferase, mitochondrial membrane, EC 2.3.1.23
   monolysocardiolipin (2-16:1, 3-16:1, 4-18:1) + phosphatidylcholine (1-18:0, 2-16:1) <=> cardiolipin (1-16:1, 2-16:1, 3-16:1, 4-18:1) + 1-acylglycerophosphocholine (18:0)  (mitochondrial membrane)
   Genes: TAZ1
   Evidence: PMID 22345606

126. MLCL (2-16:1, 3-16:1, 4-18:1):PC (1-18:1, 2-16:1) acyltransferase, mitochondrial membrane, EC 2.3.1.23
   monolysocardiolipin (2-16:1, 3-16:1, 4-18:1) + phosphatidylcholine (1-18:1, 2-16:1) <=> cardiolipin (1-16:1, 2-16:1, 3-16:1, 4-18:1) + 1-acylglycerophosphocholine (18:1)  (mitochondrial membrane)
   Genes: TAZ1
   Evidence: PMID 22345606

127. MLCL (1-16:1, 2-16:1, 4-18:1):PC (1-16:1, 2-16:1) acyltransferase, mitochondrial membrane, EC 2.3.1.23
   monolysocardiolipin (1-16:1, 2-16:1, 4-18:1) + phosphatidylcholine (1-16:1, 2-16:1) <=> cardiolipin (1-16:1, 2-16:1, 3-16:1, 4-18:1) + 1-acylglycerophosphocholine (16:1)  (mitochondrial membrane)
   Genes: TAZ1
   Evidence: PMID 22345606

128. MLCL (1-16:1, 2-16:1, 4-18:1):PC (1-18:0, 2-16:1) acyltransferase, mitochondrial membrane, EC 2.3.1.23
   monolysocardiolipin (1-16:1, 2-16:1, 4-18:1) + phosphatidylcholine (1-18:0, 2-16:1) <=> cardiolipin (1-16:1, 2-16:1, 3-16:1, 4-18:1) + 1-acylglycerophosphocholine (18:0)  (mitochondrial membrane)
   Genes: TAZ1
   Evidence: PMID 22345606

129. MLCL (1-16:1, 2-16:1, 4-18:1):PC (1-18:1, 2-16:1) acyltransferase, mitochondrial membrane, EC 2.3.1.23
   monolysocardiolipin (1-16:1, 2-16:1, 4-18:1) + phosphatidylcholine (1-18:1, 2-16:1) <=> cardiolipin (1-16:1, 2-16:1, 3-16:1, 4-18:1) + 1-acylglycerophosphocholine (18:1)  (mitochondrial membrane)
   Genes: TAZ1
   Evidence: PMID 22345606

130. MLCL (2-16:1, 3-16:0, 4-18:1):PC (1-18:1, 2-16:1) acyltransferase, mitochondrial membrane, EC 2.3.1.23
   monolysocardiolipin (2-16:1, 3-16:0, 4-18:1) + phosphatidylcholine (1-18:1, 2-16:1) <=> cardiolipin (1-16:1, 2-16:1, 3-16:0, 4-18:1) + 1-acylglycerophosphocholine (18:1)  (mitochondrial membrane)
   Genes: TAZ1
   Evidence: PMID 22345606

131. MLCL (2-16:1, 3-16:0, 4-18:1):PC (1-16:0, 2-16:1) acyltransferase, mitochondrial membrane, EC 2.3.1.23
   monolysocardiolipin (2-16:1, 3-16:0, 4-18:1) + phosphatidylcholine (1-16:0, 2-16:1) <=> cardiolipin (1-16:1, 2-16:1, 3-16:0, 4-18:1) + 1-acylglycerophosphocholine (16:0)  (mitochondrial membrane)
   Genes: TAZ1
   Evidence: PMID 22345606

132. MLCL (2-16:1, 3-16:0, 4-18:1):PC (1-18:0, 2-16:1) acyltransferase, mitochondrial membrane, EC 2.3.1.23
   monolysocardiolipin (2-16:1, 3-16:0, 4-18:1) + phosphatidylcholine (1-18:0, 2-16:1) <=> cardiolipin (1-16:1, 2-16:1, 3-16:0, 4-18:1) + 1-acylglycerophosphocholine (18:0)  (mitochondrial membrane)
   Genes: TAZ1
   Evidence: PMID 22345606

133. MLCL (2-16:1, 3-16:0, 4-18:1):PC (1-18:0, 2-18:1) acyltransferase, mitochondrial membrane, EC 2.3.1.23
   monolysocardiolipin (2-16:1, 3-16:0, 4-18:1) + phosphatidylcholine (1-18:0, 2-18:1) <=> cardiolipin (1-18:1, 2-16:1, 3-16:0, 4-18:1) + 1-acylglycerophosphocholine (18:0)  (mitochondrial membrane)
   Genes: TAZ1
   Evidence: PMID 22345606

134. CL (1-18:1, 2-16:1, 3-16:0, 4-18:1) phospholipase (3-position), mitochondrial membrane, EC 3.5.1.-
   H2O + cardiolipin (1-18:1, 2-16:1, 3-16:0, 4-18:1) => H+ + palmitate + monolysocardiolipin (1-18:1, 2-16:1, 4-18:1)  (mitochondrial membrane)
   Genes: CLD1
   Evidence: PMID 22345606

135. MLCL (1-18:1, 2-16:1, 4-18:1):PC (1-16:0, 2-16:1) acyltransferase, mitochondrial membrane, EC 2.3.1.23
   monolysocardiolipin (1-18:1, 2-16:1, 4-18:1) + phosphatidylcholine (1-16:0, 2-16:1) <=> cardiolipin (1-18:1, 2-16:1, 3-16:1, 4-18:1) + 1-acylglycerophosphocholine (16:0)  (mitochondrial membrane)
   Genes: TAZ1
   Evidence: PMID 22345606

136. MLCL (2-16:1, 3-16:1, 4-18:1):PC (1-16:0, 2-18:1) acyltransferase, mitochondrial membrane, EC 2.3.1.23
   monolysocardiolipin (2-16:1, 3-16:1, 4-18:1) + phosphatidylcholine (1-16:0, 2-18:1) <=> cardiolipin (1-18:1, 2-16:1, 3-16:1, 4-18:1) + 1-acylglycerophosphocholine (16:0)  (mitochondrial membrane)
   Genes: TAZ1
   Evidence: PMID 22345606

137. MLCL (2-16:1, 3-16:1, 4-18:1):PC (1-16:1, 2-18:1) acyltransferase, mitochondrial membrane, EC 2.3.1.23
   monolysocardiolipin (2-16:1, 3-16:1, 4-18:1) + phosphatidylcholine (1-16:1, 2-18:1) <=> cardiolipin (1-18:1, 2-16:1, 3-16:1, 4-18:1) + 1-acylglycerophosphocholine (16:1)  (mitochondrial membrane)
   Genes: TAZ1
   Evidence: PMID 22345606

138. MLCL (2-16:1, 3-16:1, 4-18:1):PC (1-18:0, 2-18:1) acyltransferase, mitochondrial membrane, EC 2.3.1.23
   monolysocardiolipin (2-16:1, 3-16:1, 4-18:1) + phosphatidylcholine (1-18:0, 2-18:1) <=> cardiolipin (1-18:1, 2-16:1, 3-16:1, 4-18:1) + 1-acylglycerophosphocholine (18:0)  (mitochondrial membrane)
   Genes: TAZ1
   Evidence: PMID 22345606

139. MLCL (2-16:1, 3-16:1, 4-18:1):PC (1-18:1, 2-18:1) acyltransferase, mitochondrial membrane, EC 2.3.1.23
   monolysocardiolipin (2-16:1, 3-16:1, 4-18:1) + phosphatidylcholine (1-18:1, 2-18:1) <=> cardiolipin (1-18:1, 2-16:1, 3-16:1, 4-18:1) + 1-acylglycerophosphocholine (18:1)  (mitochondrial membrane)
   Genes: TAZ1
   Evidence: PMID 22345606

140. MLCL (1-18:1, 2-16:1, 4-18:1):PC (1-16:1, 2-16:1) acyltransferase, mitochondrial membrane, EC 2.3.1.23
   monolysocardiolipin (1-18:1, 2-16:1, 4-18:1) + phosphatidylcholine (1-16:1, 2-16:1) <=> cardiolipin (1-18:1, 2-16:1, 3-16:1, 4-18:1) + 1-acylglycerophosphocholine (16:1)  (mitochondrial membrane)
   Genes: TAZ1
   Evidence: PMID 22345606

141. MLCL (1-18:1, 2-16:1, 4-18:1):PC (1-18:0, 2-16:1) acyltransferase, mitochondrial membrane, EC 2.3.1.23
   monolysocardiolipin (1-18:1, 2-16:1, 4-18:1) + phosphatidylcholine (1-18:0, 2-16:1) <=> cardiolipin (1-18:1, 2-16:1, 3-16:1, 4-18:1) + 1-acylglycerophosphocholine (18:0)  (mitochondrial membrane)
   Genes: TAZ1
   Evidence: PMID 22345606

142. MLCL (1-18:1, 2-16:1, 4-18:1):PC (1-18:1, 2-16:1) acyltransferase, mitochondrial membrane, EC 2.3.1.23
   monolysocardiolipin (1-18:1, 2-16:1, 4-18:1) + phosphatidylcholine (1-18:1, 2-16:1) <=> cardiolipin (1-18:1, 2-16:1, 3-16:1, 4-18:1) + 1-acylglycerophosphocholine (18:1)  (mitochondrial membrane)
   Genes: TAZ1
   Evidence: PMID 22345606

143. MLCL (2-16:1, 3-16:0, 4-18:1):PC (1-18:1, 2-18:1) acyltransferase, mitochondrial membrane, EC 2.3.1.23
   monolysocardiolipin (2-16:1, 3-16:0, 4-18:1) + phosphatidylcholine (1-18:1, 2-18:1) <=> cardiolipin (1-18:1, 2-16:1, 3-16:0, 4-18:1) + 1-acylglycerophosphocholine (18:1)  (mitochondrial membrane)
   Genes: TAZ1
   Evidence: PMID 22345606

144. MLCL (2-16:1, 3-16:0, 4-18:1):PC (1-16:0, 2-18:1) acyltransferase, mitochondrial membrane, EC 2.3.1.23
   monolysocardiolipin (2-16:1, 3-16:0, 4-18:1) + phosphatidylcholine (1-16:0, 2-18:1) <=> cardiolipin (1-18:1, 2-16:1, 3-16:0, 4-18:1) + 1-acylglycerophosphocholine (16:0)  (mitochondrial membrane)
   Genes: TAZ1
   Evidence: PMID 22345606

145. MLCL (2-16:1, 3-16:0, 4-18:1):PC (1-16:1, 2-18:1) acyltransferase, mitochondrial membrane, EC 2.3.1.23
   monolysocardiolipin (2-16:1, 3-16:0, 4-18:1) + phosphatidylcholine (1-16:1, 2-18:1) <=> cardiolipin (1-18:1, 2-16:1, 3-16:0, 4-18:1) + 1-acylglycerophosphocholine (16:1)  (mitochondrial membrane)
   Genes: TAZ1
   Evidence: PMID 22345606

146. MLCL (2-18:1, 3-16:0, 4-16:1):PC (1-16:1, 2-16:1) acyltransferase, mitochondrial membrane, EC 2.3.1.23
   monolysocardiolipin (2-18:1, 3-16:0, 4-16:1) + phosphatidylcholine (1-16:1, 2-16:1) <=> cardiolipin (1-16:1, 2-18:1, 3-16:0, 4-16:1) + 1-acylglycerophosphocholine (16:1)  (mitochondrial membrane)
   Genes: TAZ1
   Evidence: PMID 22345606

147. CL (1-16:1, 2-18:1, 3-16:0, 4-16:1) phospholipase (3-position), mitochondrial membrane, EC 3.5.1.-
   H2O + cardiolipin (1-16:1, 2-18:1, 3-16:0, 4-16:1) => H+ + palmitate + monolysocardiolipin (1-16:1, 2-18:1, 4-16:1)  (mitochondrial membrane)
   Genes: CLD1
   Evidence: PMID 22345606

148. MLCL (1-16:1, 2-18:1, 4-16:1):PC (1-16:0, 2-16:1) acyltransferase, mitochondrial membrane, EC 2.3.1.23
   monolysocardiolipin (1-16:1, 2-18:1, 4-16:1) + phosphatidylcholine (1-16:0, 2-16:1) <=> cardiolipin (1-16:1, 2-18:1, 3-16:1, 4-16:1) + 1-acylglycerophosphocholine (16:0)  (mitochondrial membrane)
   Genes: TAZ1
   Evidence: PMID 22345606

149. MLCL (2-18:1, 3-16:1, 4-16:1):PC (1-16:0, 2-16:1) acyltransferase, mitochondrial membrane, EC 2.3.1.23
   monolysocardiolipin (2-18:1, 3-16:1, 4-16:1) + phosphatidylcholine (1-16:0, 2-16:1) <=> cardiolipin (1-16:1, 2-18:1, 3-16:1, 4-16:1) + 1-acylglycerophosphocholine (16:0)  (mitochondrial membrane)
   Genes: TAZ1
   Evidence: PMID 22345606

150. MLCL (2-18:1, 3-16:1, 4-16:1):PC (1-16:1, 2-16:1) acyltransferase, mitochondrial membrane, EC 2.3.1.23
   monolysocardiolipin (2-18:1, 3-16:1, 4-16:1) + phosphatidylcholine (1-16:1, 2-16:1) <=> cardiolipin (1-16:1, 2-18:1, 3-16:1, 4-16:1) + 1-acylglycerophosphocholine (16:1)  (mitochondrial membrane)
   Genes: TAZ1
   Evidence: PMID 22345606

151. MLCL (2-18:1, 3-16:1, 4-16:1):PC (1-18:0, 2-16:1) acyltransferase, mitochondrial membrane, EC 2.3.1.23
   monolysocardiolipin (2-18:1, 3-16:1, 4-16:1) + phosphatidylcholine (1-18:0, 2-16:1) <=> cardiolipin (1-16:1, 2-18:1, 3-16:1, 4-16:1) + 1-acylglycerophosphocholine (18:0)  (mitochondrial membrane)
   Genes: TAZ1
   Evidence: PMID 22345606

152. MLCL (2-18:1, 3-16:1, 4-16:1):PC (1-18:1, 2-16:1) acyltransferase, mitochondrial membrane, EC 2.3.1.23
   monolysocardiolipin (2-18:1, 3-16:1, 4-16:1) + phosphatidylcholine (1-18:1, 2-16:1) <=> cardiolipin (1-16:1, 2-18:1, 3-16:1, 4-16:1) + 1-acylglycerophosphocholine (18:1)  (mitochondrial membrane)
   Genes: TAZ1
   Evidence: PMID 22345606

153. MLCL (1-16:1, 2-18:1, 4-16:1):PC (1-16:1, 2-16:1) acyltransferase, mitochondrial membrane, EC 2.3.1.23
   monolysocardiolipin (1-16:1, 2-18:1, 4-16:1) + phosphatidylcholine (1-16:1, 2-16:1) <=> cardiolipin (1-16:1, 2-18:1, 3-16:1, 4-16:1) + 1-acylglycerophosphocholine (16:1)  (mitochondrial membrane)
   Genes: TAZ1
   Evidence: PMID 22345606

154. MLCL (1-16:1, 2-18:1, 4-16:1):PC (1-18:0, 2-16:1) acyltransferase, mitochondrial membrane, EC 2.3.1.23
   monolysocardiolipin (1-16:1, 2-18:1, 4-16:1) + phosphatidylcholine (1-18:0, 2-16:1) <=> cardiolipin (1-16:1, 2-18:1, 3-16:1, 4-16:1) + 1-acylglycerophosphocholine (18:0)  (mitochondrial membrane)
   Genes: TAZ1
   Evidence: PMID 22345606

155. MLCL (1-16:1, 2-18:1, 4-16:1):PC (1-18:1, 2-16:1) acyltransferase, mitochondrial membrane, EC 2.3.1.23
   monolysocardiolipin (1-16:1, 2-18:1, 4-16:1) + phosphatidylcholine (1-18:1, 2-16:1) <=> cardiolipin (1-16:1, 2-18:1, 3-16:1, 4-16:1) + 1-acylglycerophosphocholine (18:1)  (mitochondrial membrane)
   Genes: TAZ1
   Evidence: PMID 22345606

156. MLCL (2-18:1, 3-16:0, 4-16:1):PC (1-18:1, 2-16:1) acyltransferase, mitochondrial membrane, EC 2.3.1.23
   monolysocardiolipin (2-18:1, 3-16:0, 4-16:1) + phosphatidylcholine (1-18:1, 2-16:1) <=> cardiolipin (1-16:1, 2-18:1, 3-16:0, 4-16:1) + 1-acylglycerophosphocholine (18:1)  (mitochondrial membrane)
   Genes: TAZ1
   Evidence: PMID 22345606

157. MLCL (2-18:1, 3-16:0, 4-16:1):PC (1-16:0, 2-16:1) acyltransferase, mitochondrial membrane, EC 2.3.1.23
   monolysocardiolipin (2-18:1, 3-16:0, 4-16:1) + phosphatidylcholine (1-16:0, 2-16:1) <=> cardiolipin (1-16:1, 2-18:1, 3-16:0, 4-16:1) + 1-acylglycerophosphocholine (16:0)  (mitochondrial membrane)
   Genes: TAZ1
   Evidence: PMID 22345606

158. MLCL (2-18:1, 3-16:0, 4-16:1):PC (1-18:0, 2-16:1) acyltransferase, mitochondrial membrane, EC 2.3.1.23
   monolysocardiolipin (2-18:1, 3-16:0, 4-16:1) + phosphatidylcholine (1-18:0, 2-16:1) <=> cardiolipin (1-16:1, 2-18:1, 3-16:0, 4-16:1) + 1-acylglycerophosphocholine (18:0)  (mitochondrial membrane)
   Genes: TAZ1
   Evidence: PMID 22345606

159. MLCL (2-18:1, 3-16:0, 4-16:1):PC (1-18:0, 2-18:1) acyltransferase, mitochondrial membrane, EC 2.3.1.23
   monolysocardiolipin (2-18:1, 3-16:0, 4-16:1) + phosphatidylcholine (1-18:0, 2-18:1) <=> 1-acylglycerophosphocholine (18:0) + cardiolipin (1-18:1, 2-18:1, 3-16:0, 4-16:1)  (mitochondrial membrane)
   Genes: TAZ1
   Evidence: PMID 22345606

160. MLCL (2-18:1, 3-16:1, 4-16:1):PC (1-18:0, 2-18:1) acyltransferase, mitochondrial membrane, EC 2.3.1.23
   monolysocardiolipin (2-18:1, 3-16:1, 4-16:1) + phosphatidylcholine (1-18:0, 2-18:1) <=> 1-acylglycerophosphocholine (18:0) + cardiolipin (1-18:1, 2-18:1, 3-16:1, 4-16:1)  (mitochondrial membrane)
   Genes: TAZ1
   Evidence: PMID 22345606

161. MLCL (2-18:1, 3-18:0, 4-16:1):PC (1-18:0, 2-16:1) acyltransferase, mitochondrial membrane, EC 2.3.1.23
   monolysocardiolipin (2-18:1, 3-18:0, 4-16:1) + phosphatidylcholine (1-18:0, 2-16:1) <=> cardiolipin (1-16:1, 2-18:1, 3-18:0, 4-16:1) + 1-acylglycerophosphocholine (18:0)  (mitochondrial membrane)
   Genes: TAZ1
   Evidence: PMID 22345606

162. CL (1-16:1, 2-18:1, 3-18:0, 4-16:1) phospholipase (3-position), mitochondrial membrane, EC 3.5.1.-
   H2O + cardiolipin (1-16:1, 2-18:1, 3-18:0, 4-16:1) => H+ + stearate + monolysocardiolipin (1-16:1, 2-18:1, 4-16:1)  (mitochondrial membrane)
   Genes: CLD1
   Evidence: PMID 22345606

163. MLCL (1-16:1, 2-18:1, 4-16:1):PC (1-16:0, 2-18:1) acyltransferase, mitochondrial membrane, EC 2.3.1.23
   monolysocardiolipin (1-16:1, 2-18:1, 4-16:1) + phosphatidylcholine (1-16:0, 2-18:1) <=> cardiolipin (1-16:1, 2-18:1, 3-18:1, 4-16:1) + 1-acylglycerophosphocholine (16:0)  (mitochondrial membrane)
   Genes: TAZ1
   Evidence: PMID 22345606

164. MLCL (2-18:1, 3-18:1, 4-16:1):PC (1-16:0, 2-16:1) acyltransferase, mitochondrial membrane, EC 2.3.1.23
   monolysocardiolipin (2-18:1, 3-18:1, 4-16:1) + phosphatidylcholine (1-16:0, 2-16:1) <=> cardiolipin (1-16:1, 2-18:1, 3-18:1, 4-16:1) + 1-acylglycerophosphocholine (16:0)  (mitochondrial membrane)
   Genes: TAZ1
   Evidence: PMID 22345606

165. MLCL (2-18:1, 3-18:1, 4-16:1):PC (1-16:1, 2-16:1) acyltransferase, mitochondrial membrane, EC 2.3.1.23
   monolysocardiolipin (2-18:1, 3-18:1, 4-16:1) + phosphatidylcholine (1-16:1, 2-16:1) <=> cardiolipin (1-16:1, 2-18:1, 3-18:1, 4-16:1) + 1-acylglycerophosphocholine (16:1)  (mitochondrial membrane)
   Genes: TAZ1
   Evidence: PMID 22345606

166. MLCL (2-18:1, 3-18:1, 4-16:1):PC (1-18:0, 2-16:1) acyltransferase, mitochondrial membrane, EC 2.3.1.23
   monolysocardiolipin (2-18:1, 3-18:1, 4-16:1) + phosphatidylcholine (1-18:0, 2-16:1) <=> cardiolipin (1-16:1, 2-18:1, 3-18:1, 4-16:1) + 1-acylglycerophosphocholine (18:0)  (mitochondrial membrane)
   Genes: TAZ1
   Evidence: PMID 22345606

167. MLCL (2-18:1, 3-18:1, 4-16:1):PC (1-18:1, 2-16:1) acyltransferase, mitochondrial membrane, EC 2.3.1.23
   monolysocardiolipin (2-18:1, 3-18:1, 4-16:1) + phosphatidylcholine (1-18:1, 2-16:1) <=> cardiolipin (1-16:1, 2-18:1, 3-18:1, 4-16:1) + 1-acylglycerophosphocholine (18:1)  (mitochondrial membrane)
   Genes: TAZ1
   Evidence: PMID 22345606

168. MLCL (1-16:1, 2-18:1, 4-16:1):PC (1-16:1, 2-18:1) acyltransferase, mitochondrial membrane, EC 2.3.1.23
   monolysocardiolipin (1-16:1, 2-18:1, 4-16:1) + phosphatidylcholine (1-16:1, 2-18:1) <=> cardiolipin (1-16:1, 2-18:1, 3-18:1, 4-16:1) + 1-acylglycerophosphocholine (16:1)  (mitochondrial membrane)
   Genes: TAZ1
   Evidence: PMID 22345606

169. MLCL (1-16:1, 2-18:1, 4-16:1):PC (1-18:0, 2-18:1) acyltransferase, mitochondrial membrane, EC 2.3.1.23
   monolysocardiolipin (1-16:1, 2-18:1, 4-16:1) + phosphatidylcholine (1-18:0, 2-18:1) <=> cardiolipin (1-16:1, 2-18:1, 3-18:1, 4-16:1) + 1-acylglycerophosphocholine (18:0)  (mitochondrial membrane)
   Genes: TAZ1
   Evidence: PMID 22345606

170. MLCL (1-16:1, 2-18:1, 4-16:1):PC (1-18:1, 2-18:1) acyltransferase, mitochondrial membrane, EC 2.3.1.23
   monolysocardiolipin (1-16:1, 2-18:1, 4-16:1) + phosphatidylcholine (1-18:1, 2-18:1) <=> cardiolipin (1-16:1, 2-18:1, 3-18:1, 4-16:1) + 1-acylglycerophosphocholine (18:1)  (mitochondrial membrane)
   Genes: TAZ1
   Evidence: PMID 22345606

171. MLCL (2-18:1, 3-16:0, 4-16:1):PC (1-18:1, 2-18:1) acyltransferase, mitochondrial membrane, EC 2.3.1.23
   monolysocardiolipin (2-18:1, 3-16:0, 4-16:1) + phosphatidylcholine (1-18:1, 2-18:1) <=> 1-acylglycerophosphocholine (18:1) + cardiolipin (1-18:1, 2-18:1, 3-16:0, 4-16:1)  (mitochondrial membrane)
   Genes: TAZ1
   Evidence: PMID 22345606

172. MLCL (2-18:1, 3-16:1, 4-16:1):PC (1-18:1, 2-18:1) acyltransferase, mitochondrial membrane, EC 2.3.1.23
   monolysocardiolipin (2-18:1, 3-16:1, 4-16:1) + phosphatidylcholine (1-18:1, 2-18:1) <=> 1-acylglycerophosphocholine (18:1) + cardiolipin (1-18:1, 2-18:1, 3-16:1, 4-16:1)  (mitochondrial membrane)
   Genes: TAZ1
   Evidence: PMID 22345606

173. MLCL (2-18:1, 3-18:0, 4-16:1):PC (1-18:1, 2-16:1) acyltransferase, mitochondrial membrane, EC 2.3.1.23
   monolysocardiolipin (2-18:1, 3-18:0, 4-16:1) + phosphatidylcholine (1-18:1, 2-16:1) <=> cardiolipin (1-16:1, 2-18:1, 3-18:0, 4-16:1) + 1-acylglycerophosphocholine (18:1)  (mitochondrial membrane)
   Genes: TAZ1
   Evidence: PMID 22345606

174. MLCL (2-18:1, 3-18:0, 4-16:1):PC (1-16:0, 2-16:1) acyltransferase, mitochondrial membrane, EC 2.3.1.23
   monolysocardiolipin (2-18:1, 3-18:0, 4-16:1) + phosphatidylcholine (1-16:0, 2-16:1) <=> cardiolipin (1-16:1, 2-18:1, 3-18:0, 4-16:1) + 1-acylglycerophosphocholine (16:0)  (mitochondrial membrane)
   Genes: TAZ1
   Evidence: PMID 22345606

175. MLCL (2-18:1, 3-18:0, 4-16:1):PC (1-16:1, 2-16:1) acyltransferase, mitochondrial membrane, EC 2.3.1.23
   monolysocardiolipin (2-18:1, 3-18:0, 4-16:1) + phosphatidylcholine (1-16:1, 2-16:1) <=> cardiolipin (1-16:1, 2-18:1, 3-18:0, 4-16:1) + 1-acylglycerophosphocholine (16:1)  (mitochondrial membrane)
   Genes: TAZ1
   Evidence: PMID 22345606

176. MLCL (2-18:1, 3-16:0, 4-16:1):PC (1-16:1, 2-18:1) acyltransferase, mitochondrial membrane, EC 2.3.1.23
   monolysocardiolipin (2-18:1, 3-16:0, 4-16:1) + phosphatidylcholine (1-16:1, 2-18:1) <=> 1-acylglycerophosphocholine (16:1) + cardiolipin (1-18:1, 2-18:1, 3-16:0, 4-16:1)  (mitochondrial membrane)
   Genes: TAZ1
   Evidence: PMID 22345606

177. MLCL (2-18:1, 3-16:1, 4-16:1):PC (1-16:1, 2-18:1) acyltransferase, mitochondrial membrane, EC 2.3.1.23
   monolysocardiolipin (2-18:1, 3-16:1, 4-16:1) + phosphatidylcholine (1-16:1, 2-18:1) <=> 1-acylglycerophosphocholine (16:1) + cardiolipin (1-18:1, 2-18:1, 3-16:1, 4-16:1)  (mitochondrial membrane)
   Genes: TAZ1
   Evidence: PMID 22345606

178. MLCL (2-18:1, 3-18:0, 4-16:1):PC (1-16:1, 2-18:1) acyltransferase, mitochondrial membrane, EC 2.3.1.23
   monolysocardiolipin (2-18:1, 3-18:0, 4-16:1) + phosphatidylcholine (1-16:1, 2-18:1) <=> 1-acylglycerophosphocholine (16:1) + cardiolipin (1-18:1, 2-18:1, 3-18:0, 4-16:1)  (mitochondrial membrane)
   Genes: TAZ1
   Evidence: PMID 22345606

179. MLCL (2-18:1, 3-18:1, 4-16:1):PC (1-16:1, 2-18:1) acyltransferase, mitochondrial membrane, EC 2.3.1.23
   monolysocardiolipin (2-18:1, 3-18:1, 4-16:1) + phosphatidylcholine (1-16:1, 2-18:1) <=> 1-acylglycerophosphocholine (16:1) + cardiolipin (1-18:1, 2-18:1, 3-18:1, 4-16:1)  (mitochondrial membrane)
   Genes: TAZ1
   Evidence: PMID 22345606

180. MLCL (2-18:1, 3-16:0, 4-18:1):PC (1-16:1, 2-16:1) acyltransferase, mitochondrial membrane, EC 2.3.1.23
   monolysocardiolipin (2-18:1, 3-16:0, 4-18:1) + phosphatidylcholine (1-16:1, 2-16:1) <=> cardiolipin (1-16:1, 2-18:1, 3-16:0, 4-18:1) + 1-acylglycerophosphocholine (16:1)  (mitochondrial membrane)
   Genes: TAZ1
   Evidence: PMID 22345606

181. CL (1-16:1, 2-18:1, 3-16:0, 4-18:1) phospholipase (3-position), mitochondrial membrane, EC 3.5.1.-
   H2O + cardiolipin (1-16:1, 2-18:1, 3-16:0, 4-18:1) => H+ + palmitate + monolysocardiolipin (1-16:1, 2-18:1, 4-18:1)  (mitochondrial membrane)
   Genes: CLD1
   Evidence: PMID 22345606

182. MLCL (1-16:1, 2-18:1, 4-18:1):PC (1-16:0, 2-16:1) acyltransferase, mitochondrial membrane, EC 2.3.1.23
   monolysocardiolipin (1-16:1, 2-18:1, 4-18:1) + phosphatidylcholine (1-16:0, 2-16:1) <=> cardiolipin (1-16:1, 2-18:1, 3-16:1, 4-18:1) + 1-acylglycerophosphocholine (16:0)  (mitochondrial membrane)
   Genes: TAZ1
   Evidence: PMID 22345606

183. MLCL (2-18:1, 3-16:1, 4-18:1):PC (1-16:0, 2-16:1) acyltransferase, mitochondrial membrane, EC 2.3.1.23
   monolysocardiolipin (2-18:1, 3-16:1, 4-18:1) + phosphatidylcholine (1-16:0, 2-16:1) <=> cardiolipin (1-16:1, 2-18:1, 3-16:1, 4-18:1) + 1-acylglycerophosphocholine (16:0)  (mitochondrial membrane)
   Genes: TAZ1
   Evidence: PMID 22345606

184. MLCL (2-18:1, 3-16:1, 4-18:1):PC (1-16:1, 2-16:1) acyltransferase, mitochondrial membrane, EC 2.3.1.23
   monolysocardiolipin (2-18:1, 3-16:1, 4-18:1) + phosphatidylcholine (1-16:1, 2-16:1) <=> cardiolipin (1-16:1, 2-18:1, 3-16:1, 4-18:1) + 1-acylglycerophosphocholine (16:1)  (mitochondrial membrane)
   Genes: TAZ1
   Evidence: PMID 22345606

185. MLCL (2-18:1, 3-16:1, 4-18:1):PC (1-18:0, 2-16:1) acyltransferase, mitochondrial membrane, EC 2.3.1.23
   monolysocardiolipin (2-18:1, 3-16:1, 4-18:1) + phosphatidylcholine (1-18:0, 2-16:1) <=> cardiolipin (1-16:1, 2-18:1, 3-16:1, 4-18:1) + 1-acylglycerophosphocholine (18:0)  (mitochondrial membrane)
   Genes: TAZ1
   Evidence: PMID 22345606

186. MLCL (2-18:1, 3-16:1, 4-18:1):PC (1-18:1, 2-16:1) acyltransferase, mitochondrial membrane, EC 2.3.1.23
   monolysocardiolipin (2-18:1, 3-16:1, 4-18:1) + phosphatidylcholine (1-18:1, 2-16:1) <=> cardiolipin (1-16:1, 2-18:1, 3-16:1, 4-18:1) + 1-acylglycerophosphocholine (18:1)  (mitochondrial membrane)
   Genes: TAZ1
   Evidence: PMID 22345606

187. MLCL (1-16:1, 2-18:1, 4-18:1):PC (1-16:1, 2-16:1) acyltransferase, mitochondrial membrane, EC 2.3.1.23
   monolysocardiolipin (1-16:1, 2-18:1, 4-18:1) + phosphatidylcholine (1-16:1, 2-16:1) <=> cardiolipin (1-16:1, 2-18:1, 3-16:1, 4-18:1) + 1-acylglycerophosphocholine (16:1)  (mitochondrial membrane)
   Genes: TAZ1
   Evidence: PMID 22345606

188. MLCL (1-16:1, 2-18:1, 4-18:1):PC (1-18:0, 2-16:1) acyltransferase, mitochondrial membrane, EC 2.3.1.23
   monolysocardiolipin (1-16:1, 2-18:1, 4-18:1) + phosphatidylcholine (1-18:0, 2-16:1) <=> cardiolipin (1-16:1, 2-18:1, 3-16:1, 4-18:1) + 1-acylglycerophosphocholine (18:0)  (mitochondrial membrane)
   Genes: TAZ1
   Evidence: PMID 22345606

189. MLCL (1-16:1, 2-18:1, 4-18:1):PC (1-18:1, 2-16:1) acyltransferase, mitochondrial membrane, EC 2.3.1.23
   monolysocardiolipin (1-16:1, 2-18:1, 4-18:1) + phosphatidylcholine (1-18:1, 2-16:1) <=> cardiolipin (1-16:1, 2-18:1, 3-16:1, 4-18:1) + 1-acylglycerophosphocholine (18:1)  (mitochondrial membrane)
   Genes: TAZ1
   Evidence: PMID 22345606

190. MLCL (2-18:1, 3-18:0, 4-16:1):PC (1-18:1, 2-18:1) acyltransferase, mitochondrial membrane, EC 2.3.1.23
   monolysocardiolipin (2-18:1, 3-18:0, 4-16:1) + phosphatidylcholine (1-18:1, 2-18:1) <=> 1-acylglycerophosphocholine (18:1) + cardiolipin (1-18:1, 2-18:1, 3-18:0, 4-16:1)  (mitochondrial membrane)
   Genes: TAZ1
   Evidence: PMID 22345606

191. MLCL (2-18:1, 3-18:1, 4-16:1):PC (1-18:1, 2-18:1) acyltransferase, mitochondrial membrane, EC 2.3.1.23
   monolysocardiolipin (2-18:1, 3-18:1, 4-16:1) + phosphatidylcholine (1-18:1, 2-18:1) <=> 1-acylglycerophosphocholine (18:1) + cardiolipin (1-18:1, 2-18:1, 3-18:1, 4-16:1)  (mitochondrial membrane)
   Genes: TAZ1
   Evidence: PMID 22345606

192. MLCL (2-18:1, 3-16:0, 4-18:1):PC (1-18:1, 2-16:1) acyltransferase, mitochondrial membrane, EC 2.3.1.23
   monolysocardiolipin (2-18:1, 3-16:0, 4-18:1) + phosphatidylcholine (1-18:1, 2-16:1) <=> cardiolipin (1-16:1, 2-18:1, 3-16:0, 4-18:1) + 1-acylglycerophosphocholine (18:1)  (mitochondrial membrane)
   Genes: TAZ1
   Evidence: PMID 22345606

193. MLCL (2-18:1, 3-16:0, 4-18:1):PC (1-16:0, 2-16:1) acyltransferase, mitochondrial membrane, EC 2.3.1.23
   monolysocardiolipin (2-18:1, 3-16:0, 4-18:1) + phosphatidylcholine (1-16:0, 2-16:1) <=> cardiolipin (1-16:1, 2-18:1, 3-16:0, 4-18:1) + 1-acylglycerophosphocholine (16:0)  (mitochondrial membrane)
   Genes: TAZ1
   Evidence: PMID 22345606

194. MLCL (2-18:1, 3-16:0, 4-18:1):PC (1-18:0, 2-16:1) acyltransferase, mitochondrial membrane, EC 2.3.1.23
   monolysocardiolipin (2-18:1, 3-16:0, 4-18:1) + phosphatidylcholine (1-18:0, 2-16:1) <=> cardiolipin (1-16:1, 2-18:1, 3-16:0, 4-18:1) + 1-acylglycerophosphocholine (18:0)  (mitochondrial membrane)
   Genes: TAZ1
   Evidence: PMID 22345606

195. MLCL (2-18:1, 3-18:0, 4-16:1):PC (1-18:0, 2-18:1) acyltransferase, mitochondrial membrane, EC 2.3.1.23
   monolysocardiolipin (2-18:1, 3-18:0, 4-16:1) + phosphatidylcholine (1-18:0, 2-18:1) <=> 1-acylglycerophosphocholine (18:0) + cardiolipin (1-18:1, 2-18:1, 3-18:0, 4-16:1)  (mitochondrial membrane)
   Genes: TAZ1
   Evidence: PMID 22345606

196. MLCL (2-18:1, 3-18:1, 4-16:1):PC (1-18:0, 2-18:1) acyltransferase, mitochondrial membrane, EC 2.3.1.23
   monolysocardiolipin (2-18:1, 3-18:1, 4-16:1) + phosphatidylcholine (1-18:0, 2-18:1) <=> 1-acylglycerophosphocholine (18:0) + cardiolipin (1-18:1, 2-18:1, 3-18:1, 4-16:1)  (mitochondrial membrane)
   Genes: TAZ1
   Evidence: PMID 22345606

197. MLCL (2-18:1, 3-16:0, 4-18:1):PC (1-18:0, 2-18:1) acyltransferase, mitochondrial membrane, EC 2.3.1.23
   monolysocardiolipin (2-18:1, 3-16:0, 4-18:1) + phosphatidylcholine (1-18:0, 2-18:1) <=> 1-acylglycerophosphocholine (18:0) + cardiolipin (1-18:1, 2-18:1, 3-16:0, 4-18:1)  (mitochondrial membrane)
   Genes: TAZ1
   Evidence: PMID 22345606

198. MLCL (2-18:1, 3-16:1, 4-18:1):PC (1-18:0, 2-18:1) acyltransferase, mitochondrial membrane, EC 2.3.1.23
   monolysocardiolipin (2-18:1, 3-16:1, 4-18:1) + phosphatidylcholine (1-18:0, 2-18:1) <=> 1-acylglycerophosphocholine (18:0) + cardiolipin (1-18:1, 2-18:1, 3-16:1, 4-18:1)  (mitochondrial membrane)
   Genes: TAZ1
   Evidence: PMID 22345606

199. MLCL (1-16:0, 2-16:1, 4-16:1):PC (1-18:0, 2-16:1) acyltransferase, mitochondrial membrane, EC 2.3.1.23
   monolysocardiolipin (1-16:0, 2-16:1, 4-16:1) + phosphatidylcholine (1-18:0, 2-16:1) <=> cardiolipin (1-16:0, 2-16:1, 3-16:1, 4-16:1) + 1-acylglycerophosphocholine (18:0)  (mitochondrial membrane)
   Genes: TAZ1
   Evidence: PMID 22345606

200. CL (1-16:0, 2-16:1, 3-16:1, 4-16:1) phospholipase (1-position), mitochondrial membrane, EC 3.5.1.-
   H2O + cardiolipin (1-16:0, 2-16:1, 3-16:1, 4-16:1) => H+ + palmitate + monolysocardiolipin (2-16:1, 3-16:1, 4-16:1)  (mitochondrial membrane)
   Genes: CLD1
   Evidence: PMID 22345606

201. MLCL (1-16:0, 2-16:1, 4-16:1):PC (1-16:0, 2-16:1) acyltransferase, mitochondrial membrane, EC 2.3.1.23
   monolysocardiolipin (1-16:0, 2-16:1, 4-16:1) + phosphatidylcholine (1-16:0, 2-16:1) <=> cardiolipin (1-16:0, 2-16:1, 3-16:1, 4-16:1) + 1-acylglycerophosphocholine (16:0)  (mitochondrial membrane)
   Genes: TAZ1
   Evidence: PMID 22345606

202. MLCL (1-16:0, 2-16:1, 4-16:1):PC (1-16:1, 2-16:1) acyltransferase, mitochondrial membrane, EC 2.3.1.23
   monolysocardiolipin (1-16:0, 2-16:1, 4-16:1) + phosphatidylcholine (1-16:1, 2-16:1) <=> cardiolipin (1-16:0, 2-16:1, 3-16:1, 4-16:1) + 1-acylglycerophosphocholine (16:1)  (mitochondrial membrane)
   Genes: TAZ1
   Evidence: PMID 22345606

203. MLCL (1-16:0, 2-16:1, 4-16:1):PC (1-18:1, 2-16:1) acyltransferase, mitochondrial membrane, EC 2.3.1.23
   monolysocardiolipin (1-16:0, 2-16:1, 4-16:1) + phosphatidylcholine (1-18:1, 2-16:1) <=> cardiolipin (1-16:0, 2-16:1, 3-16:1, 4-16:1) + 1-acylglycerophosphocholine (18:1)  (mitochondrial membrane)
   Genes: TAZ1
   Evidence: PMID 22345606

204. MLCL (2-18:1, 3-16:0, 4-18:1):PC (1-18:1, 2-18:1) acyltransferase, mitochondrial membrane, EC 2.3.1.23
   monolysocardiolipin (2-18:1, 3-16:0, 4-18:1) + phosphatidylcholine (1-18:1, 2-18:1) <=> 1-acylglycerophosphocholine (18:1) + cardiolipin (1-18:1, 2-18:1, 3-16:0, 4-18:1)  (mitochondrial membrane)
   Genes: TAZ1
   Evidence: PMID 22345606

205. MLCL (2-18:1, 3-16:1, 4-18:1):PC (1-18:1, 2-18:1) acyltransferase, mitochondrial membrane, EC 2.3.1.23
   monolysocardiolipin (2-18:1, 3-16:1, 4-18:1) + phosphatidylcholine (1-18:1, 2-18:1) <=> 1-acylglycerophosphocholine (18:1) + cardiolipin (1-18:1, 2-18:1, 3-16:1, 4-18:1)  (mitochondrial membrane)
   Genes: TAZ1
   Evidence: PMID 22345606

206. MLCL (1-16:0, 2-16:1, 4-16:1):PC (1-18:1, 2-18:1) acyltransferase, mitochondrial membrane, EC 2.3.1.23
   monolysocardiolipin (1-16:0, 2-16:1, 4-16:1) + phosphatidylcholine (1-18:1, 2-18:1) <=> cardiolipin (1-16:0, 2-16:1, 3-18:1, 4-16:1) + 1-acylglycerophosphocholine (18:1)  (mitochondrial membrane)
   Genes: TAZ1
   Evidence: PMID 22345606

207. CL (1-16:0, 2-16:1, 3-18:1, 4-16:1) phospholipase (1-position), mitochondrial membrane, EC 3.5.1.-
   H2O + cardiolipin (1-16:0, 2-16:1, 3-18:1, 4-16:1) => H+ + palmitate + monolysocardiolipin (2-16:1, 3-18:1, 4-16:1)  (mitochondrial membrane)
   Genes: CLD1
   Evidence: PMID 22345606

208. MLCL (1-16:0, 2-16:1, 4-16:1):PC (1-16:0, 2-18:1) acyltransferase, mitochondrial membrane, EC 2.3.1.23
   monolysocardiolipin (1-16:0, 2-16:1, 4-16:1) + phosphatidylcholine (1-16:0, 2-18:1) <=> cardiolipin (1-16:0, 2-16:1, 3-18:1, 4-16:1) + 1-acylglycerophosphocholine (16:0)  (mitochondrial membrane)
   Genes: TAZ1
   Evidence: PMID 22345606

209. MLCL (1-16:0, 2-16:1, 4-16:1):PC (1-16:1, 2-18:1) acyltransferase, mitochondrial membrane, EC 2.3.1.23
   monolysocardiolipin (1-16:0, 2-16:1, 4-16:1) + phosphatidylcholine (1-16:1, 2-18:1) <=> cardiolipin (1-16:0, 2-16:1, 3-18:1, 4-16:1) + 1-acylglycerophosphocholine (16:1)  (mitochondrial membrane)
   Genes: TAZ1
   Evidence: PMID 22345606

210. MLCL (1-16:0, 2-16:1, 4-16:1):PC (1-18:0, 2-18:1) acyltransferase, mitochondrial membrane, EC 2.3.1.23
   monolysocardiolipin (1-16:0, 2-16:1, 4-16:1) + phosphatidylcholine (1-18:0, 2-18:1) <=> cardiolipin (1-16:0, 2-16:1, 3-18:1, 4-16:1) + 1-acylglycerophosphocholine (18:0)  (mitochondrial membrane)
   Genes: TAZ1
   Evidence: PMID 22345606

211. MLCL (1-16:0, 2-16:1, 4-18:1):PC (1-18:0, 2-16:1) acyltransferase, mitochondrial membrane, EC 2.3.1.23
   monolysocardiolipin (1-16:0, 2-16:1, 4-18:1) + phosphatidylcholine (1-18:0, 2-16:1) <=> cardiolipin (1-16:0, 2-16:1, 3-16:1, 4-18:1) + 1-acylglycerophosphocholine (18:0)  (mitochondrial membrane)
   Genes: TAZ1
   Evidence: PMID 22345606

212. CL (1-16:0, 2-16:1, 3-16:1, 4-18:1) phospholipase (1-position), mitochondrial membrane, EC 3.5.1.-
   H2O + cardiolipin (1-16:0, 2-16:1, 3-16:1, 4-18:1) => H+ + palmitate + monolysocardiolipin (2-16:1, 3-16:1, 4-18:1)  (mitochondrial membrane)
   Genes: CLD1
   Evidence: PMID 22345606

213. MLCL (1-16:0, 2-16:1, 4-18:1):PC (1-16:0, 2-16:1) acyltransferase, mitochondrial membrane, EC 2.3.1.23
   monolysocardiolipin (1-16:0, 2-16:1, 4-18:1) + phosphatidylcholine (1-16:0, 2-16:1) <=> cardiolipin (1-16:0, 2-16:1, 3-16:1, 4-18:1) + 1-acylglycerophosphocholine (16:0)  (mitochondrial membrane)
   Genes: TAZ1
   Evidence: PMID 22345606

214. MLCL (1-16:0, 2-16:1, 4-18:1):PC (1-16:1, 2-16:1) acyltransferase, mitochondrial membrane, EC 2.3.1.23
   monolysocardiolipin (1-16:0, 2-16:1, 4-18:1) + phosphatidylcholine (1-16:1, 2-16:1) <=> cardiolipin (1-16:0, 2-16:1, 3-16:1, 4-18:1) + 1-acylglycerophosphocholine (16:1)  (mitochondrial membrane)
   Genes: TAZ1
   Evidence: PMID 22345606

215. MLCL (1-16:0, 2-16:1, 4-18:1):PC (1-18:1, 2-16:1) acyltransferase, mitochondrial membrane, EC 2.3.1.23
   monolysocardiolipin (1-16:0, 2-16:1, 4-18:1) + phosphatidylcholine (1-18:1, 2-16:1) <=> cardiolipin (1-16:0, 2-16:1, 3-16:1, 4-18:1) + 1-acylglycerophosphocholine (18:1)  (mitochondrial membrane)
   Genes: TAZ1
   Evidence: PMID 22345606

216. MLCL (1-16:0, 2-16:1, 4-18:1):PC (1-18:1, 2-18:1) acyltransferase, mitochondrial membrane, EC 2.3.1.23
   monolysocardiolipin (1-16:0, 2-16:1, 4-18:1) + phosphatidylcholine (1-18:1, 2-18:1) <=> 1-acylglycerophosphocholine (18:1) + cardiolipin (1-16:0, 2-16:1, 3-18:1, 4-18:1)  (mitochondrial membrane)
   Genes: TAZ1
   Evidence: PMID 22345606

217. MLCL (1-16:1, 2-16:1, 4-18:1):PC (1-18:1, 2-18:1) acyltransferase, mitochondrial membrane, EC 2.3.1.23
   monolysocardiolipin (1-16:1, 2-16:1, 4-18:1) + phosphatidylcholine (1-18:1, 2-18:1) <=> 1-acylglycerophosphocholine (18:1) + cardiolipin (1-16:1, 2-16:1, 3-18:1, 4-18:1)  (mitochondrial membrane)
   Genes: TAZ1
   Evidence: PMID 22345606

218. MLCL (1-18:0, 2-16:1, 4-16:1):PC (1-18:1, 2-16:1) acyltransferase, mitochondrial membrane, EC 2.3.1.23
   monolysocardiolipin (1-18:0, 2-16:1, 4-16:1) + phosphatidylcholine (1-18:1, 2-16:1) <=> cardiolipin (1-18:0, 2-16:1, 3-16:1, 4-16:1) + 1-acylglycerophosphocholine (18:1)  (mitochondrial membrane)
   Genes: TAZ1
   Evidence: PMID 22345606

Subsystem: Glycerophospholipid metabolism